cardiolipin biosynthesis I in an organism or community that the file does not name
Subsystem of bin_004 (David-Lee86/min-com-choc), a genome-scale metabolic model of an organism or community that the file does not name. It holds 3 reactions and 7 genes.

reaction | equation | compartment | EC | gene rule | PMID
PHOSPHAGLYPSYN-RXN: 3-phosphatidyl-1'-glycerol-3'-phosphate synthase | a CDP-diacylglycerol + sn-glycerol 3-phosphate => CMP + a phosphatidylglycerophosphate + H+ | cytosol | - | bin_004_contig1_15107_15685_+ | -
PGPPHOSPHA-RXN: PGP phosphatase | a phosphatidylglycerophosphate + H2O => a phosphatidylglycerol + phosphate | cytosol | - | - | -
CARDIOLIPSYN-RXN: cardiolipin synthase | 2 a phosphatidylglycerol => a cardiolipin + glycerol | cytosol | - | (bin_004_contig1_96226_96378_+) or (bin_004_contig1_94913_95539_+) or (bin_004_contig1_95569_95703_+) or (bin_004_contig1_168245_168406_+) or (bin_004_contig1_95724_96212_+) or (bin_004_contig1_168708_169688_+) | -